Purine synthesis in Cutibacterium acnes HL044PA1
Subsystem of AGORA2 Cutibacterium acnes HL044PA1, a genome-scale metabolic model of Cutibacterium acnes HL044PA1, version 2.01. It holds 11 reactions and 10 genes.

1. adenylsuccinate lyase, EC 4.3.2.2
   N6-(1,2-Dicarboxyethyl)-AMP <=> AMP + Fumarate  (cytosol)
   Genes: HMPREF9607_RS09920
   Rhea 16856; KEGG R01083; MetaNetX MNXR95493

2. adenylosuccinate lyase, EC 4.3.2.2
   (S)-2-[5-Amino-1-(5-phospho-D-ribosyl)imidazole-4-carboxamido]succinate <=> 5-Amino-1-(5-Phospho-D-ribosyl)imidazole-4-carboxamide + Fumarate  (cytosol)
   Genes: HMPREF9607_RS09920
   MetaNetX MNXR95494

3. Phosphoribosylaminoimidazolecarboxamide Formyltransferase, EC 2.1.2.3
   10-Formyltetrahydrofolate + 5-Amino-1-(5-Phospho-D-ribosyl)imidazole-4-carboxamide <=> 5-Formamido-1-(5-phospho-D-ribosyl)imidazole-4-carboxamide + 5,6,7,8-Tetrahydrofolate  (cytosol)
   Genes: 765109.3.2720_12.peg
   Rhea 22195; KEGG R04560; MetaNetX MNXR95639

4. IMP Cyclohydrolase, EC 2.1.2.3, 3.5.4.10
   H2O + IMP <=> 5-Formamido-1-(5-phospho-D-ribosyl)imidazole-4-carboxamide  (cytosol)
   Genes: 765109.3.2720_12.peg
   Rhea 18448; KEGG R01127; MetaNetX MNXR100783

5. Glutamine Phosphoribosyldiphosphate Amidotransferase, EC 2.4.2.14
   L-glutamine + H2O + 5-Phospho-alpha-D-ribose 1-diphosphate => L-glutamate + Diphosphate + 5-Phospho-beta-D-ribosylamine  (cytosol)
   Genes: 765109.3.2206.peg
   Rhea 14908; KEGG R01072; MetaNetX MNXR100287

6. phosphoribosylglycinamide synthetase, EC 6.3.4.13
   ATP + Glycine + 5-Phospho-beta-D-ribosylamine => ADP + N1-(5-Phospho-D-ribosyl)glycinamide + H+ + phosphate  (cytosol)
   Genes: 765109.3.2179.peg
   MetaNetX MNXR69784

7. phosphoribosylglycinamide formyltransferase, irreversible, EC 2.1.2.2
   10-Formyltetrahydrofolate + N1-(5-Phospho-D-ribosyl)glycinamide => N2-Formyl-N1-(5-phospho-D-ribosyl)glycinamide + H+ + 5,6,7,8-Tetrahydrofolate  (cytosol)
   Genes: 765109.3.2721_3.peg
   MetaNetX MNXR2551

8. Phosphoribosylformylglycinamidine Synthase, EC 6.3.5.3
   ATP + N2-Formyl-N1-(5-phospho-D-ribosyl)glycinamide + L-glutamine + H2O => ADP + 2-(Formamido)-N1-(5-phospho-D-ribosyl)acetamidine + L-glutamate + H+ + phosphate  (cytosol)
   Genes: 765109.3.2184_6.peg
   MetaNetX MNXR103165

9. phosphoribosylaminoimidazole synthase, EC 6.3.3.1
   ATP + 2-(Formamido)-N1-(5-phospho-D-ribosyl)acetamidine => ADP + 5-amino-1-(5-phospho-D-ribosyl)imidazole + 2 H+ + phosphate  (cytosol)
   Genes: 765109.3.2207_8.peg
   MetaNetX MNXR103157

10. Phosphoribosylaminoimidazole carboxylase, EC 4.1.1.21
   5-amino-1-(5-phospho-D-ribosyl)imidazole + ATP + Bicarbonate => 5-amino-1-(5-phospho-D-ribosyl)imidazole-4-carboxylate + ADP + H+ + phosphate  (cytosol)
   Genes: 765109.3.2669_22.peg or 765109.3.2670_9.peg
   MetaNetX MNXR79878

11. phosphoribosylaminoimidazolesuccinocarboxamide synthase, EC 6.3.2.6
   5-amino-1-(5-phospho-D-ribosyl)imidazole-4-carboxylate + L-aspartate + ATP => (S)-2-[5-Amino-1-(5-phospho-D-ribosyl)imidazole-4-carboxamido]succinate + ADP + H+ + phosphate  (cytosol)
   Genes: 765109.3.2183_10.peg
   MetaNetX MNXR103158